Reactions with no subsystem in Phocaeicola plebeius DSM 17135 (part 4 of 12)
Subsystem of communityA_484018_6_modelXA_1235835_3_model (LuisSoares/MMinte), a genome-scale metabolic model of Phocaeicola plebeius DSM 17135. It holds 2057 reactions and 1310 genes.

578. GPPSYN RXN
   Isopentenyldiphosphate + DMAPP -> PPi + H + Geranyldiphosphate  (cytosol_0)
   Genes: unknown genes and (fig|484018.6.peg.2851) and unknown gene

579. Geranyl diphosphate isopentenyl diphosphate geranyltrans transferase
   Isopentenyldiphosphate + Geranyldiphosphate -> PPi + H + Farnesyldiphosphate  (cytosol_0)
   Genes: unknown genes and (fig|484018.6.peg.2851) and unknown gene

580. trans trans Farnesyl diphosphate isopentenyl diphosphate farnesyltranstransferase
   Isopentenyldiphosphate + Farnesyldiphosphate -> PPi + H + Geranylgeranyl diphosphate  (cytosol_0)
   Genes: fig|484018.6.peg.2851

581. Farnesyl diphosphate Isopentenyl diphosphate farnesyl cistransferase
   Isopentenyldiphosphate + Farnesyldiphosphate -> PPi + H + trans trans cis Geranylgeranyl diphosphate  (cytosol_0)
   Genes: (fig|484018.6.peg.965) or (fig|484018.6.peg.1527)

582. 2E 6E farnesyl diphosphate lyase 3E 6E alpha farnesene forming
   Farnesyldiphosphate <-> PPi + H + alpha Farnesene  (cytosol_0)
   Genes: fig|484018.6.peg.1877

583. Undecaprenyl diphosphate synthase
   8 Isopentenyldiphosphate + Farnesyldiphosphate <-> 8 PPi + 8 H + Bactoprenyl diphosphate  (cytosol_0)
   Genes: (fig|484018.6.peg.965) or (fig|484018.6.peg.1527)

584. Peptidoglycan subunit synthesis
   Undecaprenyl diphospho N acetylmuramoyl N acetylglucosamine L ala D glu meso 2 6 diaminopimeloyl D ala D ala + Peptidoglycan polymer n 1 subunits <-> Bactoprenyl diphosphate + Peptidoglycan polymer n subunits  (cytosol_0)
   Genes: fig|484018.6.peg.2683

585. undecaprenyl diphosphate phosphohydrolase
   H2O + Bactoprenyl diphosphate -> Phosphate + 2 H + Undecaprenylphosphate  (cytosol_0)
   Genes: fig|484018.6.peg.997

586. 2E 6E farnesyl diphosphate isopentenyl diphosphate farnesyltranstransferase adding 3 isopentenyl units
   3 Isopentenyldiphosphate + Farnesyldiphosphate -> 3 PPi + 3 H + all trans Hexaprenyl diphosphate  (cytosol_0)
   Genes: unknown gene

587. R05612
   Isopentenyldiphosphate + all trans Hexaprenyl diphosphate -> PPi + H + all trans Heptaprenyl diphosphate  (cytosol_0)
   Genes: unknown gene

588. R05611
   Isopentenyldiphosphate + all trans Heptaprenyl diphosphate -> PPi + H + Farnesylfarnesylgeraniol  (cytosol_0)
   Genes: unknown gene

589. all trans octaprenyl diphosphate 4 hydroxybenzoate 3 octaprenyltransferase
   4 Hydroxybenzoate + Farnesylfarnesylgeraniol -> PPi + H + 3 Octaprenyl 4 hydroxybenzoate  (cytosol_0)
   Genes: unknown gene

590. 3 octaprenyl 4 hydroxybenzoate carboxy lyase
   H + 3 Octaprenyl 4 hydroxybenzoate -> CO2 + 2 Octaprenylphenol  (cytosol_0)
   Genes: unknown gene

591. 2 octaprenylphenol hydroxylase
   O2 + 2 2 Octaprenylphenol -> 2 2 Octaprenyl 6 hydroxyphenol  (cytosol_0)
   Genes: unknown gene

592. S adenosyl L methionine 3 all trans octaprenylbenzene 1 2 diol 2 O methyltransferase
   S Adenosyl L methionine + 2 Octaprenyl 6 hydroxyphenol -> S Adenosyl homocysteine + H + 2 Octaprenyl 6 methoxyphenol  (cytosol_0)
   Genes: unknown gene

593. S Adenosyl L methionine 16 methoxy 2 3 dihydro 3 hydroxytabersonine N methyltransferase
   S Adenosyl L methionine + 16 Methoxy 2 3 dihydro 3 hydroxytabersonine <-> S Adenosyl homocysteine + H + Deacetoxyvindoline  (cytosol_0)
   Genes: fig|484018.6.peg.2002

594. S Adenosyl L methionine zymosterol C methyltransferase
   S Adenosyl L methionine + Zymosterol <-> S Adenosyl homocysteine + H + Fecosterol  (cytosol_0)
   Genes: (fig|484018.6.peg.2398) or (fig|484018.6.peg.2799)

595. S Adenosyl L methionine unsaturated phospholipid methyltransferase methenylating
   S Adenosyl L methionine + Phospholipid olefinic fatty acid <-> S Adenosyl homocysteine + H + Phospholipid methylene fatty acid  (cytosol_0)
   Genes: fig|484018.6.peg.2373

596. S Adenosyl L homocysteine hydrolase
   H2O + S Adenosyl homocysteine -> Homocysteine + Adenosine  (cytosol_0)
   Genes: unknown gene

597. ATP adenosine 5 phosphotransferase
   ATP + Adenosine <-> ADP + AMP + H  (cytosol_0)
   Genes: fig|484018.6.peg.2984

598. 2 octaprenyl 6 methoxyphenol hydroxylase
   O2 + 2 Octaprenyl 6 methoxyphenol -> H2O + 2 Octaprenyl 6 methoxy 1 4 benzoquinone  (cytosol_0)
   Genes: unknown gene

599. modelA_rxn03397_c0
   S Adenosyl L methionine + 2 Octaprenyl 6 methoxy 1 4 benzoquinone -> S Adenosyl homocysteine + H + 2 Octaprenyl 3 methyl 6 methoxy 1 4 benzoquinone  (cytosol_0)
   Genes: unknown gene

600. 2 Octaprenyl 3 methyl 6 methoxy 1 4 benzoquinone NADPH2 oxygen oxidoreductase
   NADPH + O2 + H + 2 Octaprenyl 3 methyl 6 methoxy 1 4 benzoquinone -> H2O + NADP + 2 Octaprenyl 3 methyl 5 hydroxy 6 methoxy 1 4 benzoquinone  (cytosol_0)
   Genes: unknown gene

601. R05614
   S Adenosyl L methionine + 2 Octaprenyl 3 methyl 5 hydroxy 6 methoxy 1 4 benzoquinone -> S Adenosyl homocysteine + H + Ubiquinone 8  (cytosol_0)
   Genes: unknown gene

602. 1 4 dihydroxy 2 naphthoate octaprenyltransferase
   1 4 Dihydroxy 2 naphthoate + Farnesylfarnesylgeraniol -> CO2 + PPi + 2 Demethylmenaquinol 8  (cytosol_0)
   Genes: unknown gene

603. geranyl diphosphate diphosphate lyase 3R linalool forming
   H2O + Geranyldiphosphate <-> PPi + H + Linalool  (cytosol_0)
   Genes: fig|484018.6.peg.2902

604. 2 Isopentenyl diphosphate ATP delta2 isopentenyltransferase
   ATP + DMAPP <-> PPi + H + Isopentenyl ATP  (cytosol_0)
   Genes: fig|484018.6.peg.198

605. 2 Isopentenyl diphosphate ADP delta2 isopentenyltransferase
   ADP + DMAPP <-> PPi + H + Isopentenyl ADP  (cytosol_0)
   Genes: fig|484018.6.peg.198

606. dimethylallyl diphosphate naringenin 8 dimethylallyltransferase
   DMAPP + Naringenin <-> PPi + H + Flavaprenin  (cytosol_0)
   Genes: fig|484018.6.peg.3417

607. R08210
   NADH + H + 1 Hydroxy 2 methyl 2 butenyl 4 diphosphate -> H2O + NAD + DMAPP  (cytosol_0)
   Genes: fig|484018.6.peg.2854

608. isopentenyl diphosphate NAD oxidoreductase
   NADH + H + 1 Hydroxy 2 methyl 2 butenyl 4 diphosphate -> H2O + NAD + Isopentenyldiphosphate  (cytosol_0)
   Genes: fig|484018.6.peg.2854

609. isopentenyl diphosphate NADP oxidoreductase
   NADPH + H + 1 Hydroxy 2 methyl 2 butenyl 4 diphosphate -> H2O + NADP + Isopentenyldiphosphate  (cytosol_0)
   Genes: fig|484018.6.peg.2854

610. CDP diacylglycerol synthetase n C18 1
   CTP + 1 2 dioctadec 11 enoyl sn glycerol 3 phosphate <-> PPi + H + CDP 1 2 dioctadec 11 enoylglycerol  (cytosol_0)
   Genes: fig|484018.6.peg.2208

611. Phosphatidylserine syntase n C18 1
   L Serine + CDP 1 2 dioctadec 11 enoylglycerol -> CMP + 2 H + phosphatidylserine dioctadec 11 enoyl  (cytosol_0)
   Genes: fig|484018.6.peg.1095

612. Phosphatidylserine decarboxylase n C18 1
   2 H + phosphatidylserine dioctadec 11 enoyl <-> CO2 + phosphatidylethanolamine dioctadec 11 enoyl  (cytosol_0)
   Genes: fig|484018.6.peg.1094

613. CDP diacylglycerol synthetase n C16 0
   CTP + 1 2 dihexadecanoyl sn glycerol 3 phosphate <-> PPi + H + CDP 1 2 dihexadecanoylglycerol  (cytosol_0)
   Genes: fig|484018.6.peg.2208

614. Phosphatidylserine syntase n C16 0
   L Serine + CDP 1 2 dihexadecanoylglycerol -> CMP + 2 H + phosphatidylserine dihexadecanoyl  (cytosol_0)
   Genes: fig|484018.6.peg.1095

615. Phosphatidylserine decarboxylase n C16 0
   2 H + phosphatidylserine dihexadecanoyl <-> CO2 + phosphatidylethanolamine dihexadecanoyl  (cytosol_0)
   Genes: fig|484018.6.peg.1094

616. isopentadecanoyl phosphatidate cytidylyltransferase
   CTP + 1 2 diisopentadecanoyl sn glycerol 3 phosphate <-> PPi + H + CDP 1 2 diisopentadecanoylglycerol  (cytosol_0)
   Genes: fig|484018.6.peg.2208

617. isopentadecanoyl CDPdiacylglycerol serine O phosphatidyltransferase
   L Serine + CDP 1 2 diisopentadecanoylglycerol -> CMP + 2 H + Diisopentadecanoylphosphatidylserine  (cytosol_0)
   Genes: fig|484018.6.peg.1095

618. isopentadecanoyl phosphatidylserine decarboxylase
   2 H + Diisopentadecanoylphosphatidylserine <-> CO2 + Diisopentadecanoylphosphatidylethanolamine  (cytosol_0)
   Genes: fig|484018.6.peg.1094

619. ATP CDP phosphotransferase
   ATP + CDP <-> ADP + CTP  (cytosol_0)
   Genes: fig|484018.6.peg.3215

620. CDP diacylglycerol synthetase n C14 0
   CTP + 1 2 ditetradecanoyl sn glycerol 3 phosphate <-> PPi + H + CDP 1 2 ditetradecanoylglycerol  (cytosol_0)
   Genes: fig|484018.6.peg.2208

621. Phosphatidylserine syntase n C14 0
   L Serine + CDP 1 2 ditetradecanoylglycerol -> CMP + 2 H + phosphatidylserine ditetradecanoyl  (cytosol_0)
   Genes: fig|484018.6.peg.1095

622. Phosphatidylserine decarboxylase n C14 0
   2 H + phosphatidylserine ditetradecanoyl <-> CO2 + phosphatidylethanolamine ditetradecanoyl  (cytosol_0)
   Genes: fig|484018.6.peg.1094

623. L Glutamine amidohydrolase
   H2O + L Glutamine -> NH3 + L Glutamate  (cytosol_0)
   Genes: fig|484018.6.peg.2370

624. hydrogen carbonate L glutamine amido ligase ADP forming carbamate phosphorylating
   H2O + 2 ATP + L Glutamine + H2CO3 -> 2 ADP + Phosphate + L Glutamate + 2 H + Carbamoylphosphate  (cytosol_0)
   Genes: (fig|484018.6.peg.3070) and ((fig|484018.6.peg.3069) or (fig|484018.6.peg.1063))

625. Carbamoyl phosphate oxamate carbamoyltransferase
   Carbamoylphosphate + Oxamate <-> Phosphate + Oxalurate  (cytosol_0)
   Genes: fig|484018.6.peg.3325

626. Carbon dioxide ammonia ligase ADP forming carbamate phosphorylating
   H2O + 2 ATP + CO2 + NH3 <-> 2 ADP + Phosphate + 3 H + Carbamoylphosphate  (cytosol_0)
   Genes: fig|484018.6.peg.1457

627. carbamoyl phosphate N2 acetyl L ornithine carbamoyltransferase
   Carbamoylphosphate + N Acetylornithine -> Phosphate + H + N Acetyl L citrulline  (cytosol_0)
   Genes: (fig|484018.6.peg.3325) or (fig|484018.6.peg.2119)

628. L threonine ammonia lyase 2 oxobutanoate forming
   L Threonine -> NH3 + 2 Oxobutyrate  (cytosol_0)
   Genes: fig|484018.6.peg.1882

629. 2R 3S 3 methylmalate NAD oxidoreductase
   NADH + CO2 + 2 Oxobutyrate <-> NAD + D erythro 3 Methylmalate  (cytosol_0)
   Genes: fig|484018.6.peg.1565

630. 2 Phosphonoacetaldehyde phosphonohydrolase
   H2O + Phosphonoacetaldehyde -> Phosphate + H + Acetaldehyde  (cytosol_0)
   Genes: fig|484018.6.peg.761

631. L Cysteine hydrogen sulfide lyase deaminating pyruvate forming
   H2O + L Cysteine -> NH3 + Pyruvate + H + H2S  (cytosol_0)
   Genes: (fig|484018.6.peg.504) or (fig|484018.6.peg.2541)

632. O3 acetyl L serine hydrogen sulfide 2 amino 2 carboxyethyltransferase
   H2S + O Acetyl L serine -> Acetate + L Cysteine  (cytosol_0)
   Genes: fig|484018.6.peg.141

633. O4 succinyl L homoserine hydrogen sulfide S 3 amino 3 carboxypropyltransferase
   H2S + O Succinyl L homoserine -> Succinate + Homocysteine  (cytosol_0)
   Genes: (fig|484018.6.peg.2183) or (fig|484018.6.peg.1141)

634. O acetyl L homoserine hydrogen sulfide S 3 amino 3 carboxypropyltransferase
   H2S + O Acetyl L homoserine -> Acetate + Homocysteine  (cytosol_0)
   Genes: (fig|484018.6.peg.2183) or (fig|484018.6.peg.1141)

635. 2S alpha leucine 2 3 aminomutase
   L Leucine <-> L beta Leucine  (cytosol_0)
   Genes: fig|484018.6.peg.1925

636. glycolate NADP oxidoreductase
   NADP + Glycolate <-> NADPH + Glyoxalate + H  (cytosol_0)
   Genes: (fig|484018.6.peg.240) and (fig|484018.6.peg.240)

637. Glycolate NAD oxidoreductase
   NAD + Glycolate <-> NADH + Glyoxalate + H  (cytosol_0)
   Genes: ((fig|484018.6.peg.240) and (fig|484018.6.peg.240)) or (fig|484018.6.peg.240)

638. O acetyl L homoserine acetate lyase L homocysteine forming
   H2S2O3 + O Acetyl L homoserine + trdrd -> Acetate + H + Sulfite + Homocysteine + trdox  (cytosol_0)
   Genes: (fig|484018.6.peg.2183) or (fig|484018.6.peg.1141)

639. NADPH oxidized thioredoxin oxidoreductase
   NADPH + H + trdox <-> NADP + trdrd  (cytosol_0)
   Genes: fig|484018.6.peg.402

640. 2 Deoxyguanosine 5 triphosphate oxydized thioredoxin 2 oxidoreductase
   GTP + trdrd -> H2O + dGTP + trdox  (cytosol_0)
   Genes: fig|484018.6.peg.3432

641. dGTP triphosphohydrolase
   H2O + dGTP <-> Deoxyguanosine + Triphosphate  (cytosol_0)
   Genes: fig|484018.6.peg.1177

642. adenylate kinase Inorganic triphosphate
   AMP + Triphosphate <-> ADP + PPi  (cytosol_0)
   Genes: fig|484018.6.peg.1082

643. ATP dGDP phosphotransferase
   ATP + dGDP <-> ADP + dGTP  (cytosol_0)
   Genes: fig|484018.6.peg.3215

644. dGTP cytidine 5 phosphotransferase
   dGTP + Cytidine <-> CMP + H + dGDP  (cytosol_0)
   Genes: (fig|484018.6.peg.2034) or (fig|484018.6.peg.2583)

645. ATP dGMP phosphotransferase
   ATP + H + dGMP <-> ADP + dGDP  (cytosol_0)
   Genes: (fig|484018.6.peg.3421) or (fig|484018.6.peg.3421)

646. 2 Deoxyuridine 5 triphosphate oxydized thioredoxin 2 oxidoreductase
   UTP + trdrd -> H2O + dUTP + trdox  (cytosol_0)
   Genes: fig|484018.6.peg.3432

647. dUTP cytidine 5 phosphotransferase
   dUTP + Cytidine <-> CMP + H + dUDP  (cytosol_0)
   Genes: (fig|484018.6.peg.2034) or (fig|484018.6.peg.2583)

648. ATP dUDP phosphotransferase
   ATP + dUDP <-> ADP + dUTP  (cytosol_0)
   Genes: fig|484018.6.peg.3215

649. dUTP nucleotidohydrolase
   H2O + dUTP -> PPi + 2 H + dUMP  (cytosol_0)
   Genes: (fig|484018.6.peg.1178) or (fig|484018.6.peg.997)

650. ATP deoxyuridine 5 phosphotransferase
   ATP + Deoxyuridine <-> ADP + H + dUMP  (cytosol_0)
   Genes: fig|484018.6.peg.42

651. dCTP aminohydrolase dUMP forming
   2 H2O + dCTP <-> PPi + NH3 + H + dUMP  (cytosol_0)
   Genes: fig|484018.6.peg.2022

652. ATP dUMP phosphotransferase
   ATP + H + dUMP <-> ADP + dUDP  (cytosol_0)
   Genes: fig|484018.6.peg.3421

653. 2 Deoxyuridine 5 monophosphate phosphohydrolase
   H2O + dUMP -> Phosphate + Deoxyuridine  (cytosol_0)
   Genes: ((fig|484018.6.peg.39) or (fig|484018.6.peg.2680) or (fig|484018.6.peg.40)) or (fig|484018.6.peg.2210)

654. 5 10 Methylenetetrahydrofolate dUMP C methyltransferase
   5 10 Methylenetetrahydrofolate + dUMP -> dTMP + Dihydrofolate  (cytosol_0)
   Genes: (fig|484018.6.peg.2398) or (fig|484018.6.peg.2799)

655. Thymidylate 5 phosphohydrolase
   H2O + dTMP -> Phosphate + Thymidine  (cytosol_0)
   Genes: (fig|484018.6.peg.39) or (fig|484018.6.peg.2680) or (fig|484018.6.peg.40)

656. ATP thymidine 5 phosphotransferase
   ATP + Thymidine <-> ADP + H + dTMP  (cytosol_0)
   Genes: fig|484018.6.peg.42

657. ATP dTMP phosphotransferase
   ATP + H + dTMP -> ADP + dTDP  (cytosol_0)
   Genes: unknown gene

658. hydrogen peroxide reductase thioredoxin
   H2O2 + trdrd -> 2 H2O + trdox  (cytosol_0)
   Genes: (fig|484018.6.peg.1064) or (fig|484018.6.peg.518) or (fig|484018.6.peg.1156) or (fig|484018.6.peg.1205) or (fig|484018.6.peg.780)

659. 2 Deoxyadenosine 5 triphosphate oxydized thioredoxin 2 oxidoreductase
   ATP + trdrd -> H2O + dATP + trdox  (cytosol_0)
   Genes: fig|484018.6.peg.3432

660. Guanylate kinase
   H + dATP + GMP <-> GDP + dADP  (cytosol_0)
   Genes: fig|484018.6.peg.3421

661. dATP cytidine 5 phosphotransferase
   dATP + Cytidine <-> CMP + H + dADP  (cytosol_0)
   Genes: (fig|484018.6.peg.2034) or (fig|484018.6.peg.2583)

662. ATP dAMP phosphotransferase
   ATP + H + dAMP <-> ADP + dADP  (cytosol_0)
   Genes: fig|484018.6.peg.1082

663. ATP dADP phosphotransferase
   ATP + dADP <-> ADP + dATP  (cytosol_0)
   Genes: fig|484018.6.peg.3215

664. N acetyl D glucosamine 2 epimerase
   N Acetyl D glucosamine <-> N Acetyl D mannosamine  (cytosol_0)
   Genes: fig|484018.6.peg.1286

665. N 5 Phospho D ribosylanthranilate pyrophosphate phosphoribosyl transferase
   Anthranilate + PRPP -> PPi + H + N 5 phosphoribosyl anthranilate  (cytosol_0)
   Genes: fig|484018.6.peg.3021

666. N 5 Phospho beta D ribosylanthranilate ketol isomerase
   N 5 phosphoribosyl anthranilate <-> 1 2 carboxyphenylamino 1 deoxyribulose 5 phosphate  (cytosol_0)
   Genes: fig|484018.6.peg.3019

667. 1 2 Carboxyphenylamino 1 deoxy D ribulose 5 phosphate carboxy lyasecyclizing
   H + 1 2 carboxyphenylamino 1 deoxyribulose 5 phosphate -> H2O + CO2 + Indoleglycerol phosphate  (cytosol_0)
   Genes: fig|484018.6.peg.3020

668. L serine hydro lyase adding 1 C indol 3 ylglycerol 3 phosphate L tryptophan and glyceraldehyde 3 phosphate forming
   L Serine + Indoleglycerol phosphate -> H2O + L Tryptophan + Glyceraldehyde3 phosphate  (cytosol_0)
   Genes: (fig|484018.6.peg.3018) and (fig|484018.6.peg.3024)

669. chorismate pyruvate lyase amino accepting anthranilate forming
   NH3 + Chorismate -> H2O + Pyruvate + H + Anthranilate  (cytosol_0)
   Genes: (fig|484018.6.peg.3022) and (fig|484018.6.peg.3023)

670. chorismate hydroxymutase
   Chorismate <-> Isochorismate  (cytosol_0)
   Genes: (fig|484018.6.peg.1925) or (fig|484018.6.peg.1925) or (fig|484018.6.peg.1925)

671. Chorismate pyruvatemutase
   Chorismate -> Prephenate  (cytosol_0)
   Genes: unknown gene

672. chorismate pyruvate lyase 4 hydroxybenzoate forming
   Chorismate -> Pyruvate + 4 Hydroxybenzoate  (cytosol_0)
   Genes: unknown gene

673. 4 hydroxybenzoate carboxy lyase phenol forming
   H + 4 Hydroxybenzoate <-> CO2 + Phenol  (cytosol_0)
   Genes: fig|484018.6.peg.1094

674. R03979
   H2O + Aryl dialkyl phosphate <-> H + Phenol + Dialkyl phosphate  (cytosol_0)
   Genes: fig|484018.6.peg.761

675. propanoyl CoA phosphate propanoyltransferase
   Phosphate + Propionyl CoA <-> CoA + Propionyl phosphate  (cytosol_0)
   Genes: fig|484018.6.peg.204

676. ATP propanoate phosphotransferase
   ATP + Propionate <-> ADP + Propionyl phosphate  (cytosol_0)
   Genes: fig|484018.6.peg.205

677. Acetyl CoA carbon dioxide ligase ADP forming
   Acetyl CoA + Carboxybiotin carboxyl carrier protein -> Malonyl CoA + Holo carboxylase  (cytosol_0)
   Genes: (fig|484018.6.peg.1839) and (fig|484018.6.peg.1839)

678. 3 oxopropanoate NADP oxidoreductase CoA malonylating
   NADP + CoA + 3 Oxopropanoate <-> NADPH + H + Malonyl CoA  (cytosol_0)
   Genes: fig|484018.6.peg.1053

679. Acetyl CoA carbon dioxide ligase ADP forming
   ATP + Acetyl CoA + H2CO3 <-> ADP + Phosphate + H + Malonyl CoA  (cytosol_0)
   Genes: fig|484018.6.peg.1838

680. b ketoacyl synthetase n C14 0
   12 NADPH + Acetyl CoA + 17 H + 6 Malonyl CoA -> 5 H2O + 12 NADP + 7 CoA + 6 CO2 + Myristic acid  (cytosol_0)
   Genes: unknown gene

681. b ketoacyl synthetase n C18 1
   15 NADPH + Acetyl CoA + 22 H + 8 Malonyl CoA -> 7 H2O + 15 NADP + 9 CoA + 8 CO2 + octadecenoate  (cytosol_0)
   Genes: unknown gene

682. biotin carboxyl carrier protein carbon dioxide ligase ADP forming
   ATP + H2CO3 + Holo carboxylase <-> ADP + Phosphate + H + Carboxybiotin carboxyl carrier protein  (cytosol_0)
   Genes: (fig|484018.6.peg.1838) and (fig|484018.6.peg.1837) and unknown genes

683. Acetyl CoA maltose O acetyltransferase
   Acetyl CoA + Maltose -> CoA + Acetyl maltose  (cytosol_0)
   Genes: (fig|484018.6.peg.391) or (fig|484018.6.peg.2333) or (fig|484018.6.peg.1130)

684. acetyl CoA pseudotropine O acetyltransferase
   Acetyl CoA + Pseudotropine <-> CoA + Acetylpseudotropine  (cytosol_0)
   Genes: fig|484018.6.peg.836

685. 1R 6R 6 hydroxy 2 succinylcyclohexa 2 4 diene 1 carboxylate hydrolyase 2 succinylbenzoate forming
   SHCHC -> H2O + Succinylbenzoate  (cytosol_0)
   Genes: fig|484018.6.peg.1922

686. O Succinylbenzoate CoA ligase AMP forming
   ATP + CoA + Succinylbenzoate -> PPi + AMP + H + Succinylbenzoyl CoA  (cytosol_0)
   Genes: fig|484018.6.peg.1921

687. O Succinylbenzoyl CoA 1 4 dihydroxy 2 naphthoate lyase
   Succinylbenzoyl CoA -> CoA + 1 4 Dihydroxy 2 naphthoate  (cytosol_0)
   Genes: fig|484018.6.peg.1923

688. 4 2 carboxyphenyl 4 oxobutanoyl CoA dehydratase cyclizing
   H + Succinylbenzoyl CoA -> H2O + 1 4 Dihydroxy 2 naphthoyl CoA  (cytosol_0)
   Genes: fig|484018.6.peg.1923

689. 4 methyl 2 oxopentanoate NAD oxidoreductase CoA mehtylpropanoylating
   NAD + CoA + 4MOP -> NADH + CO2 + Isovaleryl CoA  (cytosol_0)
   Genes: unknown gene

690. 4 amino 4 deoxychorismate pyruvate lyase
   ADC -> Pyruvate + H + ABEE  (cytosol_0)
   Genes: fig|484018.6.peg.3135

691. dihydrolipoylprotein NAD oxidoreductase
   NAD + Dihydrolipolprotein <-> NADH + H + Lipoylprotein  (cytosol_0)
   Genes: (fig|484018.6.peg.1262) or ((fig|484018.6.peg.3293) and (fig|484018.6.peg.397)) or ((fig|484018.6.peg.3293) and unknown genes

692. D erythro 1 Imidazol 4 ylglycerol 3 phosphate hydro lyase
   D erythro imidazol glycerol phosphate -> H2O + imidazole acetol phosphate  (cytosol_0)
   Genes: fig|484018.6.peg.2028

693. Orotidine 5 phosphate diphosphate phospho alpha D ribosyl transferase
   PRPP + Orotate -> PPi + H + Orotidylic acid  (cytosol_0)
   Genes: (fig|484018.6.peg.825) or ((fig|484018.6.peg.2702) or (fig|484018.6.peg.1933))

694. orotidine 5 phosphate carboxy lyase UMP forming
   H + Orotidylic acid -> CO2 + UMP  (cytosol_0)
   Genes: fig|484018.6.peg.2812

695. 5 fluorouridine monophosphate diphosphate phospho alpha D ribosyl transferase
   PRPP + 5 FU <-> PPi + 5 Fluorouridine monophosphate  (cytosol_0)
   Genes: (fig|484018.6.peg.2702) or (fig|484018.6.peg.1933)

696. ATP 5 fluorouridine 5 phosphotransferase
   ATP + 5 Fluorouridine <-> ADP + 5 Fluorouridine monophosphate  (cytosol_0)
   Genes: fig|484018.6.peg.2583

697. R05223
   alpha Ribazole + Adenosylcobinamide GDP <-> H + GMP + Calomide  (cytosol_0)
   Genes: fig|484018.6.peg.2988

698. ATP GMP phosphotransferase
   ATP + H + GMP <-> ADP + GDP  (cytosol_0)
   Genes: (fig|484018.6.peg.3421) or (fig|484018.6.peg.3421)

699. Guanine aminohydrolase
   H2O + H + Guanine -> NH3 + XAN  (cytosol_0)
   Genes: fig|484018.6.peg.2188

700. S ribosylhomocysteine lyase
   S Ribosylhomocysteine -> Homocysteine + 4 5 dihydroxy 2 3 pentanedione  (cytosol_0)
   Genes: fig|484018.6.peg.911

701. NADH dehydrogenase menaquinone 8 0 protons
   NADH + H + Menaquinone 8 -> NAD + Menaquinol 8  (cytosol_0)
   Genes: fig|484018.6.peg.2636

702. Inosine 5 monophosphate phosphohydrolase
   H2O + IMP -> Phosphate + Inosine  (cytosol_0)
   Genes: (fig|484018.6.peg.39) or (fig|484018.6.peg.2680) or (fig|484018.6.peg.40)

703. IMP 1 2 hydrolase decyclizing
   H2O + IMP <-> FAICAR  (cytosol_0)
   Genes: ((fig|484018.6.peg.2217) or (fig|484018.6.peg.2220)) and ((fig|484018.6.peg.2217) or (fig|484018.6.peg.2220))

704. R04594
   H2O + alpha Ribazole 5 phosphate -> Phosphate + alpha Ribazole  (cytosol_0)
   Genes: unknown gene

705. ATP cobinamide Cobeta adenosyltransferase
   ATP + H + Cobinamide -> Triphosphate + Adenosyl cobinamide  (cytosol_0)
   Genes: unknown gene

706. R05221
   ATP + Adenosyl cobinamide <-> ADP + H + Adenosyl cobinamide phosphate  (cytosol_0)
   Genes: (fig|484018.6.peg.2986) or (fig|484018.6.peg.2120)

707. adenosylcobyric acid R 1 aminopropan 2 yl phosphate ligase
   ATP + R 1 Aminopropan 2 yl phosphate + Adenosylcobyric acid <-> ADP + Phosphate + H + Adenosyl cobinamide phosphate  (cytosol_0)
   Genes: fig|484018.6.peg.2991

708. R05222
   GTP + Adenosyl cobinamide phosphate <-> PPi + H + Adenosylcobinamide GDP  (cytosol_0)
   Genes: fig|484018.6.peg.2986

709. R06558
   GTP + Adenosyl cobinamide <-> GDP + H + Adenosyl cobinamide phosphate  (cytosol_0)
   Genes: (fig|484018.6.peg.2986) or (fig|484018.6.peg.2120)

710. adenosylcobyric acid R 1 aminopropan 2 ol ligase ADP forming
   ATP + 1 Aminopropan 2 ol + Adenosylcobyric acid <-> ADP + Phosphate + H + Adenosyl cobinamide  (cytosol_0)
   Genes: fig|484018.6.peg.2991

711. glucosyltransferase I LPS core synthesis
   UDP glucose + inner core oligosaccharide lipid A -> UDP + 4 H + glucosyl inner core oligosaccharide lipid A  (cytosol_0)
   Genes: unknown gene

712. galactosyltransferase I LPS core synthesis
   UDP glucose + glucosyl inner core oligosaccharide lipid A -> UDP + galactosyl glucosyl inner core oligosaccharide lipid A  (cytosol_0)
   Genes: unknown gene

713. glucosyltransferase II LPS core synthesis
   UDP glucose + galactosyl glucosyl inner core oligosaccharide lipid A -> UDP + glucosyl galactosyl glucosyl inner core oligosaccharide lipid A  (cytosol_0)
   Genes: unknown gene

714. glucosyltransferase III LPS core synthesis
   UDP glucose + glucosyl galactosyl glucosyl inner core oligosaccharide lipid A -> UDP + glucosyl glucosyl galactosyl glucosyl inner core oligosaccharide lipid A  (cytosol_0)
   Genes: unknown gene

715. heptosyltransferase IV LPS core synthesis
   ADP L glycero D manno heptose + glucosyl glucosyl galactosyl glucosyl inner core oligosaccharide lipid A -> ADP + core oligosaccharide lipid A  (cytosol_0)
   Genes: unknown gene

716. CMP 3 deoxy D manno oct 2 ulosonate lipid IVA 3 deoxy D manno oct 2 ulosonate transferase
   CMP KDO + Lipid IVA -> CMP + H + KDO lipid IVA  (cytosol_0)
   Genes: unknown gene

717. ITP cytidine 5 phosphotransferase
   ITP + Cytidine <-> CMP + H + IDP  (cytosol_0)
   Genes: ((fig|484018.6.peg.1813) or (fig|484018.6.peg.2653) or (fig|484018.6.peg.2853)) or (fig|484018.6.peg.2583)

718. ATP IDP phosphotransferase
   ATP + IDP <-> ADP + ITP  (cytosol_0)
   Genes: fig|484018.6.peg.3215

719. UDP N acetyl D glucosamine undecaprenyl diphospho N acetylmuramoyl L alanyl gamma D glutamyl meso 2 6 diaminopimeloyl D alanyl D alanine 4 beta N acetylglucosaminlytransferase
   UDP N acetylglucosamine + Undecaprenyl diphospho N acetylmuramoyl L alanyl D glutamyl meso 2 6 diaminopimeloyl D alanyl D alanine <-> UDP + Undecaprenyl diphospho N acetylmuramoyl N acetylglucosamine L ala D glu meso 2 6 diaminopimeloyl D ala D ala  (cytosol_0)
   Genes: fig|484018.6.peg.1167

720. UDP N acetyl D glucosamine N acetyl alpha D muramyloyl L Ala gamma D Glu L Lys D Ala D Ala diphosphoundecaprenol 4 beta N acetylglucosaminlytransferase
   UDP N acetylglucosamine + MurAcoyl L Ala D gamma Glu L Lys D Ala D Ala diphospho undecaprenol <-> UDP + Undecaprenyl diphospho N acetylmuramoyl N acetylglucosamine L alanyl gamma D glutamyl L lysyl D alanyl D alanine  (cytosol_0)
   Genes: fig|484018.6.peg.1167

721. S Adenosyl L methionine tRNA uridine 3 3 amino 3 carboxypropyltransferase
   S Adenosyl L methionine + tRNA uridine <-> 2 H + 5 Methylthioadenosine + tRNA 3 3 amino 3 carboxypropyl uridine  (cytosol_0)
   Genes: fig|484018.6.peg.2851

722. S adenosyl L methionine S adenosyl L methionine 3 amino 3 carboxypropyltransferase
   3 S Adenosyl L methionine <-> 4 H + 3 5 Methylthioadenosine + Nicotianamine  (cytosol_0)
   Genes: fig|484018.6.peg.141

723. S Adenosyl L methionine hydrolase
   H + 5 Methylthioadenosine + L Homoserine -> H2O + S Adenosyl L methionine  (cytosol_0)
   Genes: unknown gene

724. S adenosyl L methionine uroporphyrin III C methyltransferase
   2 S Adenosyl L methionine + UroporphyrinogenIII -> 2 S Adenosyl homocysteine + H + Precorrin 2  (cytosol_0)
   Genes: unknown gene

725. S Adenosyl L methionine uroporphyrin III C methyltransferase
   NAD + Precorrin 2 -> NADH + 2 H + Sirohydrochlorin  (cytosol_0)
   Genes: unknown gene

726. S Adenosyl L methionine uroporphyrin III C methyltransferase
   Sirohydrochlorin + Fe2 -> 2 H + Siroheme  (cytosol_0)
   Genes: unknown gene

727. 2 5 Diaminopyrimidine nucleoside triphosphate mutase
   2 5 Diaminopyrimidine nucleoside triphosphate <-> 2 5 Diamino 6 5 triphosphoryl 3 4 trihydroxy 2 oxopentyl amino 4 oxopyrimidine  (cytosol_0)
   Genes: (fig|484018.6.peg.184) or (fig|484018.6.peg.3485)

728. 2 Amino 4 hydroxy 6 erythro 1 2 3 trihydroxypropyl dihydropteridine triphosphate hydrolase
   2 5 Diamino 6 5 triphosphoryl 3 4 trihydroxy 2 oxopentyl amino 4 oxopyrimidine -> H2O + 7 8 Dihydroneopterin 3 triphosphate  (cytosol_0)
   Genes: (fig|484018.6.peg.184) or (fig|484018.6.peg.3485)

729. 2 Amino 4 hydroxy 6 erythro 1 2 3 trihydroxypropyl dihydropteridine triphosphate phosphohydrolase alkaline optimum
   3 H2O + 7 8 Dihydroneopterin 3 triphosphate -> 3 Phosphate + 3 H + Dihydroneopterin  (cytosol_0)
   Genes: (fig|484018.6.peg.1191) or (fig|484018.6.peg.1957)

730. 5 amino 6 D ribitylaminouracil butanedionetransferase
   4 1 D Ribitylamino 5 aminouracil + 3 4 dihydroxy 2 butanone4 phosphate <-> 2 H2O + Phosphate + H + 6 7 Dimethyl 8 1 D ribityllumazine  (cytosol_0)
   Genes: fig|484018.6.peg.1722

731. 6 7 Dimethyl 8 1 D ribityllumazine 6 7 dimethyl 8 1 D ribityllumazine 2 3 butanediyltransferase
   H + 2 6 7 Dimethyl 8 1 D ribityllumazine -> Riboflavin + 4 1 D Ribitylamino 5 aminouracil  (cytosol_0)
   Genes: fig|484018.6.peg.1993

732. reduced riboflavin NAD oxidoreductase
   NADH + 2 H + Riboflavin <-> NAD + Reduced riboflavin  (cytosol_0)
   Genes: fig|484018.6.peg.1742

733. ATP riboflavin 5 phosphotransferase
   ATP + Riboflavin <-> ADP + FMN + H  (cytosol_0)
   Genes: (fig|484018.6.peg.883) and (fig|484018.6.peg.883)

734. ATP FMN adenylyltransferase
   ATP + FMN -> PPi + FAD  (cytosol_0)
   Genes: (fig|484018.6.peg.883) and (fig|484018.6.peg.883)

735. D arabinose 5 phosphate aldose ketose isomerase
   D Arabinose5 phosphate <-> D Ribulose5 phosphate  (cytosol_0)
   Genes: fig|484018.6.peg.1216

736. ATP D ribulose 5 phosphotransferase
   ATP + D Ribulose <-> ADP + H + D Ribulose5 phosphate  (cytosol_0)
   Genes: fig|484018.6.peg.2120

737. D glucosamine 6 phosphate aminohydrolase ketol isomerizing
   H2O + D Glucosamine phosphate -> NH3 + D fructose 6 phosphate  (cytosol_0)
   Genes: (fig|484018.6.peg.1772) or (fig|484018.6.peg.1773)

738. ADP D fructose 6 phosphate 1 phosphotransferase
   ADP + D fructose 6 phosphate <-> AMP + 2 H + D fructose 1 6 bisphosphate  (cytosol_0)
   Genes: (fig|484018.6.peg.3275) or (fig|484018.6.peg.2360)

739. D mannose 6 phosphate aldose ketose isomerase
   D mannose 6 phosphate <-> D fructose 6 phosphate  (cytosol_0)
   Genes: fig|484018.6.peg.1068

740. D glucose 6 phosphate aldose ketose isomerase
   D glucose 6 phosphate <-> D fructose 6 phosphate  (cytosol_0)
   Genes: fig|484018.6.peg.1776

741. beta D fructose 2 6 bisphosphate 2 phosphohydrolase
   H2O + D Fructose 2 6 bisphosphate <-> Phosphate + 2 H + D fructose 6 phosphate  (cytosol_0)
   Genes: (fig|484018.6.peg.39) or (fig|484018.6.peg.2680) or (fig|484018.6.peg.40)

742. D arabino hex 3 ulose 6 phosphate isomerase
   D arabino 6 Phospho hex 3 ulose <-> D fructose 6 phosphate  (cytosol_0)
   Genes: fig|484018.6.peg.22

743. D Glucosamine 1 phosphate 1 6 phosphomutase
   D Glucosamine1 phosphate <-> D Glucosamine phosphate  (cytosol_0)
   Genes: fig|484018.6.peg.2761

744. L serine ammonia lyase
   L Serine -> NH3 + Pyruvate  (cytosol_0)
   Genes: (fig|484018.6.peg.2646) and (fig|484018.6.peg.2646)

745. S 3 methyl 2 oxopentanoate NAD 2 oxidoreductase CoA methylbutanoylating
   NAD + CoA + 3MOP -> NADH + CO2 + 2 Methylbutyryl CoA  (cytosol_0)
   Genes: unknown gene

746. Sucrose 6 phosphate fructohydrolase
   H2O + 6 Phosphosucrose <-> D glucose 6 phosphate + D Fructose  (cytosol_0)
   Genes: fig|484018.6.peg.3474

747. myo Inositol 1 phosphate synthase
   Inositol 1 phosphate <-> D glucose 6 phosphate  (cytosol_0)
   Genes: fig|484018.6.peg.2361

748. alpha D Glucose 6 phosphate ketol isomerase
   D glucose 6 phosphate <-> beta D Glucose 6 phosphate  (cytosol_0)
   Genes: fig|484018.6.peg.1776

749. beta D Glucose 1 phosphate 1 6 phosphomutase
   beta D Glucose 1 phosphate <-> beta D Glucose 6 phosphate  (cytosol_0)
   Genes: (fig|484018.6.peg.1775) or (fig|484018.6.peg.1775)

750. alpha D Glucose 1 phosphate 1 6 phosphomutase
   Glucose 1 phosphate <-> D glucose 6 phosphate  (cytosol_0)
   Genes: (fig|484018.6.peg.2379) or (fig|484018.6.peg.1775)

751. D Glucitol NAD 2 oxidoreductase
   NAD + Sorbitol <-> NADH + H + D Fructose  (cytosol_0)
   Genes: fig|484018.6.peg.1518

752. melibiose galactohydrolase
   H2O + Melibiose <-> D Glucose + Galactose  (cytosol_0)
   Genes: (fig|484018.6.peg.3475) or (fig|484018.6.peg.3374)

753. beta glucosidase methyl alpha D glucoside
   H2O + alpha Methyl D glucoside <-> D Glucose + Methanol  (cytosol_0)
   Genes: (fig|484018.6.peg.3397) or (fig|484018.6.peg.1318)

754. beta glucosidase
   H2O + beta Methylglucoside <-> D Glucose + Methanol  (cytosol_0)
   Genes: (fig|484018.6.peg.3397) or (fig|484018.6.peg.1318)

755. 1 4 beta D Glucan glucohydrolase
   H2O + Cellohexaose <-> D Glucose + Cellopentaose  (cytosol_0)
   Genes: fig|484018.6.peg.3382

756. D glucose 1 epimerase
   D Glucose <-> beta D Glucose  (cytosol_0)
   Genes: (fig|484018.6.peg.2011) or (fig|484018.6.peg.2124)

757. 3 Ketolactose galactohydrolase
   H2O + 3 Ketolactose <-> beta D Glucose + 3 Keto beta D galactose  (cytosol_0)
   Genes: (fig|484018.6.peg.980) or (fig|484018.6.peg.460) or (fig|484018.6.peg.912) or (fig|484018.6.peg.3320) or (fig|484018.6.peg.1350) or (fig|484018.6.peg.1330) or (fig|484018.6.peg.1641) or (fig|484018.6.peg.1367) or (fig|484018.6.peg.471) or (fig|484018.6.peg.2830) or (fig|484018.6.peg.3286) or (fig|484018.6.peg.984) or (fig|484018.6.peg.3341) or (fig|484018.6.peg.1670) or (fig|484018.6.peg.895) or (fig|484018.6.peg.1214) or (fig|484018.6.peg.1363) or (fig|484018.6.peg.1640) or (fig|484018.6.peg.3290) or (fig|484018.6.peg.3306) or (fig|484018.6.peg.3415) or (fig|484018.6.peg.45) or (fig|484018.6.peg.979) or (fig|484018.6.peg.488) or (fig|484018.6.peg.2133)

758. Cyanoglycoside glucohydrolase
   H2O + Cyanoglycoside <-> D Glucose + Cyanohydrin  (cytosol_0)
   Genes: fig|484018.6.peg.976

759. Amylomaltase maltohexaose
   Maltose + Maltohexaose <-> D Glucose + Maltoheptaose  (cytosol_0)
   Genes: fig|484018.6.peg.1157

760. pheophorbide a hydrolase decarboxylating
   H2O + Pheophorbide a <-> CO2 + Methanol + Pyropheophorbide a  (cytosol_0)
   Genes: (fig|484018.6.peg.3092) or (fig|484018.6.peg.1124) or (fig|484018.6.peg.2804) or (fig|484018.6.peg.1123)

761. Gal beta1 3GalNAc beta1 4Gal beta1 4Glc beta1 1Cer galactohydrolase
   H2O + GA1 <-> Galactose + GA2  (cytosol_0)
   Genes: (fig|484018.6.peg.980) or (fig|484018.6.peg.460) or (fig|484018.6.peg.912) or (fig|484018.6.peg.3320) or (fig|484018.6.peg.1350) or (fig|484018.6.peg.1330) or (fig|484018.6.peg.1641) or (fig|484018.6.peg.1367) or (fig|484018.6.peg.471) or (fig|484018.6.peg.2830) or (fig|484018.6.peg.3286) or (fig|484018.6.peg.984) or (fig|484018.6.peg.3341) or (fig|484018.6.peg.1670) or (fig|484018.6.peg.895) or (fig|484018.6.peg.1214) or (fig|484018.6.peg.1363) or (fig|484018.6.peg.1640) or (fig|484018.6.peg.3290) or (fig|484018.6.peg.3306) or (fig|484018.6.peg.3415) or (fig|484018.6.peg.45) or (fig|484018.6.peg.979) or (fig|484018.6.peg.488) or (fig|484018.6.peg.2133)

762. ATP D galactose 1 phosphotransferase
   ATP + Galactose <-> ADP + H + D Galactose 1 phosphate  (cytosol_0)
   Genes: fig|484018.6.peg.2009

763. D Galactosyl N acetyl D galactosaminyl N acetylneuraminyl D galactosyl D glucosylceramide galactohydrolase
   H2O + GM1 <-> Galactose + GM2  (cytosol_0)
   Genes: (fig|484018.6.peg.980) or (fig|484018.6.peg.460) or (fig|484018.6.peg.912) or (fig|484018.6.peg.3320) or (fig|484018.6.peg.1350) or (fig|484018.6.peg.1330) or (fig|484018.6.peg.1641) or (fig|484018.6.peg.1367) or (fig|484018.6.peg.471) or (fig|484018.6.peg.2830) or (fig|484018.6.peg.3286) or (fig|484018.6.peg.984) or (fig|484018.6.peg.3341) or (fig|484018.6.peg.1670) or (fig|484018.6.peg.895) or (fig|484018.6.peg.1214) or (fig|484018.6.peg.1363) or (fig|484018.6.peg.1640) or (fig|484018.6.peg.3290) or (fig|484018.6.peg.3306) or (fig|484018.6.peg.3415) or (fig|484018.6.peg.45) or (fig|484018.6.peg.979) or (fig|484018.6.peg.488) or (fig|484018.6.peg.2133)

764. R04634
   H2O + GM2 <-> Neu5Ac + GA2  (cytosol_0)
   Genes: (fig|484018.6.peg.3397) or (fig|484018.6.peg.1318)

765. Acylneuraminyl hydrolase
   Neu5Ac + Cerebroside <-> H2O + GM4  (cytosol_0)
   Genes: (fig|484018.6.peg.3397) or (fig|484018.6.peg.1318)

766. R03491
   Neu5Ac + LacCer <-> H2O + GM3  (cytosol_0)
   Genes: (fig|484018.6.peg.3397) or (fig|484018.6.peg.1318)

767. R05117
   H2O + GT1b <-> Neu5Ac + GD1b  (cytosol_0)
   Genes: (fig|484018.6.peg.3397) or (fig|484018.6.peg.1318)

768. R04650
   Neu5Ac + GM1 <-> H2O + GD1a  (cytosol_0)
   Genes: (fig|484018.6.peg.3397) or (fig|484018.6.peg.1318)

769. Acylneuraminyl hydrolase
   Neu5Ac + GT1b <-> H2O + GQ1  (cytosol_0)
   Genes: (fig|484018.6.peg.3397) or (fig|484018.6.peg.1318)

770. beta D mannoside mannohydrolase
   H2O + beta D Mannoside <-> D Mannose + ROH  (cytosol_0)
   Genes: fig|484018.6.peg.976

771. cellobiose glucohydrolase
   H2O + CELB -> 2 beta D Glucose  (cytosol_0)
   Genes: ((fig|484018.6.peg.3397) or (fig|484018.6.peg.1318)) or (fig|484018.6.peg.1532) or (fig|484018.6.peg.976)

772. cellobiose glucohydrolase
   H2O + CELB -> 2 D Glucose  (cytosol_0)
   Genes: ((fig|484018.6.peg.3397) or (fig|484018.6.peg.1318)) or (fig|484018.6.peg.976) or (fig|484018.6.peg.3382)

773. R06099
   H2O + LacCer <-> beta D Galactose + Glucocerebroside  (cytosol_0)
   Genes: (fig|484018.6.peg.980) or (fig|484018.6.peg.460) or (fig|484018.6.peg.912) or (fig|484018.6.peg.3320) or (fig|484018.6.peg.1350) or (fig|484018.6.peg.1330) or (fig|484018.6.peg.1641) or (fig|484018.6.peg.1367) or (fig|484018.6.peg.471) or (fig|484018.6.peg.2830) or (fig|484018.6.peg.3286) or (fig|484018.6.peg.984) or (fig|484018.6.peg.3341) or (fig|484018.6.peg.1670) or (fig|484018.6.peg.895) or (fig|484018.6.peg.1214) or (fig|484018.6.peg.1363) or (fig|484018.6.peg.1640) or (fig|484018.6.peg.3290) or (fig|484018.6.peg.3306) or (fig|484018.6.peg.3415) or (fig|484018.6.peg.45) or (fig|484018.6.peg.979) or (fig|484018.6.peg.488) or (fig|484018.6.peg.2133)

774. ATP CMP phosphotransferase
   ATP + CMP + H <-> ADP + CDP  (cytosol_0)
   Genes: (fig|484018.6.peg.1813) or (fig|484018.6.peg.2653) or (fig|484018.6.peg.2853)

775. FACOAL160ISO
   ATP + CoA + fa6 -> PPi + AMP + fa6coa  (cytosol_0)
   Genes: (fig|484018.6.peg.2538) or (fig|484018.6.peg.342) or (fig|484018.6.peg.2537) or (fig|484018.6.peg.2615) or (fig|484018.6.peg.1184)

776. GDP mannose 4 6 hydro lyase GDP 4 dehydro 6 deoxy D mannose forming
   GDP mannose -> H2O + GDP 4 dehydro D rhamnose  (cytosol_0)
   Genes: fig|484018.6.peg.1484

777. maltose glucohydrolase
   H2O + Maltose -> 2 D Glucose  (cytosol_0)
   Genes: ((fig|484018.6.peg.2499) or (fig|484018.6.peg.1249) or (fig|484018.6.peg.3487)) or ((fig|484018.6.peg.1182) or (fig|484018.6.peg.844) or (fig|484018.6.peg.1525))

778. UDP apiose apigenin 7 O beta D glucoside 2 O beta D apiofuranosyltransferase
   UDP apiose + Cosmetin <-> UDP + Apiin  (cytosol_0)
   Genes: fig|484018.6.peg.269